One subsystem of 867 (emmaatlls/git_repository_emma), a genome-scale metabolic model of an organism or community that the file does not name: 10 reactions and 10 genes.
The model file names no subsystems; reactions are grouped by the subsystem or pathway that their identifiers have in BiGG, VMH, KEGG or MetaCyc, so a group may be only a fragment of its pathway.

reaction | equation | compartment | EC | gene rule | PMID
2 Methylprop 2 enoyl CoA  2 Methylbut 2 enoyl CoA | Trans-2-Methylbut-2-enoyl-CoA + H2O → (S)-3-Hydroxy-2-methylbutyryl-CoA | cytosol | 4.2.1.17 | NKCLLO_02904 | -
3 hydroxyacyl CoA dehydrogenase  2 Methylacetoacetyl CoA | (S)-3-Hydroxy-2-methylbutyryl-CoA + Nicotinamide adenine dinucleotide ⇌ 2-Methyl-3-acetoacetyl-CoA + H+ + Nicotinamide adenine dinucleotide - reduced | cytosol | 1.1.1.178, 1.1.1.35 | NKCLLO_00035 or NKCLLO_01634 | -
2-Methylacetyl-CoA thiolase | 2-Methyl-3-acetoacetyl-CoA + Coenzyme A → Acetyl-CoA + Propanoyl-CoA | cytosol | 2.3.1.16, 2.3.1.9 | NKCLLO_01635 | -
Methylcrotonoyl-CoA carboxylase | 3-Methylbut-2-enoyl-CoA + ATP + Bicarbonate → 3-Methylglutaconyl-CoA + ADP + H+ + Phosphate | cytosol | 6.4.1.4 | NKCLLO_04399 | -
Methylglutaconyl-CoA hydratase | 3-Methylglutaconyl-CoA + H2O ⇌ Hydroxymethylglutaryl CoA | cytosol | 4.2.1.18 | NKCLLO_02618 | -
2-oxoisovalerate dehydrogenase (acylating; 4-methyl-2-oxopentaoate) | 4-Methyl-2-oxopentanoate + Coenzyme A + Nicotinamide adenine dinucleotide ⇌ CO2 + Isovaleryl-CoA + Nicotinamide adenine dinucleotide - reduced | cytosol | 1.2.1.25 | NKCLLO_01149 or (NKCLLO_00065 and NKCLLO_01811) or (NKCLLO_00065 and NKCLLO_01403 and NKCLLO_01811) | -
2-oxoisovalerate dehydrogenase (acylating; 3-methyl-2-oxobutanoate) | 3-Methyl-2-oxobutanoate + Coenzyme A + Nicotinamide adenine dinucleotide → CO2 + Isobutyryl-CoA + Nicotinamide adenine dinucleotide - reduced | cytosol | 1.2.1.25 | NKCLLO_01149 or (NKCLLO_00065 and NKCLLO_01811) or (NKCLLO_00065 and NKCLLO_01403 and NKCLLO_01811) | -
R02661 | Flavin adenine dinucleotide oxidized + Isobutyryl-CoA ⇌ 2-Methylprop-2-enoyl-CoA + Flavin adenine dinucleotide reduced | cytosol | - | - | -
3-hydroxyacyl-CoA dehydratase (3-hydroxyisobutyryl-CoA) (mitochondria) | 2-Methylprop-2-enoyl-CoA + H2O → (S)-3-Hydroxyisobutyryl-CoA | cytosol | 4.2.1.17 | - | -
2-oxoisovalerate dehydrogenase (acylating; 3-methyl-2-oxopentanoate) | (S)-3-Methyl-2-oxopentanoate + Coenzyme A + Nicotinamide adenine dinucleotide → 2-Methylbutanoyl-CoA + CO2 + Nicotinamide adenine dinucleotide - reduced | cytosol | 1.2.1.25 | NKCLLO_01149 or (NKCLLO_00065 and NKCLLO_01811) or (NKCLLO_00065 and NKCLLO_01403 and NKCLLO_01811) | -

Subsystem: Valine, leucine and isoleucine degradation